AGORA 1.03 Lactobacillus plantarum WCFS1, a genome-scale metabolic model of Lactobacillus plantarum WCFS1: subsystems with one or two reactions

Benzoate degradation
- 2-Hydroxymuconate <-> 4-Oxalocrotonate in the cytosol. 4-oxalocrotonate tautomerase, encoded by 220668.9.peg.1446.
- 2-Carboxy-2,5-dihydro-5-oxofuran-2-acetate + H+ -> 5-Oxo-4,5-dihydrofuran-2-acetate + CO2 in the cytosol. 4-carboxymuconolactone decarboxylase (EC 4.1.1.44), encoded by 220668.9.peg.2385.

Tropane, piperidine and pyridine alkaloid biosynthesis
- L-allysine -> H2O + H+ + 1-piperideine-6-carboxylate in the cytosol. 2-Aminoadipate 6-semialdehyde (EC 1.2.1.31, 1.4.1.18), no gene assigned.

Phosphonate and phosphinate metabolism
- (2-Aminoethyl)phosphonate + pyruvate -> L-alanine + Phosphonoacetaldehyde in the cytosol. 2 aminoethylphosphonate pyruvate transaminase, encoded by 220668.9.peg.597.

Miscellaneous
- methanol + NAD+ <-> formaldehyde + H+ + NADH in the cytosol. Alcohol Dehydrogenase (Methanol) (EC 1.1.1.244), no gene assigned.
- CO2 + H2O <-> H+ + Bicarbonate in the cytosol. Carboxylic Acid Dissociation, no gene assigned.

Methane metabolism
- formaldehyde + H2O + NAD+ -> Formate + 2 H+ + NADH in the cytosol. aldehyde dehydrogenase (formaldehyde, NAD) (EC 1.2.1.46), no gene assigned.

Aminobenzoate degradation
- Benzamide + H2O -> benzoate + Ammonium in the cytosol. Acylamide aminohydrolase, encoded by 220668.9.peg.353.

Heme synthesis
- Fe2+ + Protoporphyrin -> 2 H+ + Protoheme in the cytosol. Ferrochelatase, Cytosol, encoded by 220668.9.peg.1096.

Nucleotide sugar metabolism
- dTTP + D-Glucose 1-phosphate + H+ -> dTDP-glucose(2-) + Diphosphate in the cytosol. Glucose-1-Phosphate Thymidylyltransferase (EC 2.7.7.24), encoded by 220668.9.peg.1004.
- dTDP-glucose(2-) -> dTDP-4-dehydro-6-deoxy-alpha-D-glucose(2-) + H2O in the cytosol. DTDPglucose 4, 6-Dehydratase (EC 4.2.1.46), encoded by 220668.9.peg.1007 or 220668.9.peg.1782.

tRNA Charging
- ATP + L-glutamate(1-) + tRNA (Glu) -> AMP + L-Glutamyl-tRNA(Glu) + Diphosphate in the cytosol. Glutamyl-tRNA synthetase (EC 6.1.1, 6.1.1.17, 6.1.1.24), encoded by 220668.9.peg.509.

Tetrahydrobiopterin metabolism
- GTP + H2O -> 7,8-dihydroneopterin 3-triphosphate(4-) + Formate + H+ in the cytosol. GTP Cyclohydrolase I (EC 3.5.4.16), encoded by 220668.9.peg.2753.

Sulfur metabolism
- H2O + L-homocysteine <-> 2-Oxobutanoate + Hydrogen sulfide + Ammonium in the cytosol. L-Homocysteine hydrogen-sulfide-lyase (deaminating), no gene assigned.
- H+ + NADPH + Oxidized thioredoxin <-> NADP+ + Reduced thioredoxin in the cytosol. Thioredoxin reductase (EC 1.8.1.9), encoded by 220668.9.peg.2170 or 220668.9.peg.642.

Biosynthesis of siderophore group nonribosomal peptides
- H2O + Isochorismate -> 2,3-Dihydro-2,3-dihydroxybenzoate + pyruvate in the cytosol. isochorismatase (EC 3.3.2.1), encoded by 220668.9.peg.1400.

Unassigned
- H+ + Oxaloacetate -> CO2 + pyruvate in the cytosol. Oxaloacetate Decarboxylase (EC 1.1.1.38, 1.1.1.40, 4.1.1.3), encoded by 220668.9.peg.934.
- ATP + D-glycerate -> 3-Phospho-D-glycerate + ADP + H+ in the cytosol. ATP:(R)-Glycerate 3-Phosphotransferase Ec:2.7.1.31, encoded by 220668.9.peg.2726.

Aminophosphonate metabolism
- H2O + Phosphonoacetaldehyde -> acetaldehyde + phosphate in the cytosol. phosphonoacetaldehyde hydrolase, encoded by 220668.9.peg.598.

Oxidative phosphorylation
- H2O + Diphosphate -> H+ + 2 phosphate in the cytosol. Inorganic Diphosphatase (EC 3.6.1.1), encoded by 220668.9.peg.1549.

Lipoate metabolism
- ATP + Lipoate <-> lipoyl-AMP(1-) + Diphosphate in the cytosol. RE1944 (EC 2.7.7.63, 6.3.1.20), encoded by 220668.9.peg.2215 or 220668.9.peg.2287 or 220668.9.peg.392.

Others
- 5-Hydroxyisourate + H2O <-> (R)-Allantoin + CO2 in the cytosol. RE3351C, no gene assigned.
- H2O + Peptide-L-methionine + Oxidized thioredoxin <-> Peptide-L-methionine (R)-S-oxide + Reduced thioredoxin in the cytosol. Peptide-methionine thioredoxin-disulfide S-oxidoreductase, encoded by 220668.9.peg.1548.

Lipopolysaccharide biosynthesis
- dTDP-4-dehydro-6-deoxy-L-mannose(2-) + H+ + NADPH <-> dTDP-L-rhamnose + NADP+ in the cytosol. dTDP-4-dehydrorhamnose reductase, reversible, encoded by 220668.9.peg.1008.

ROS detoxification
- Hydrogen peroxide + Reduced thioredoxin -> 2 H2O + Oxidized thioredoxin in the cytosol. hydrogen peroxide reductase (thioredoxin) (EC 1.11.1.15, 1.11.1.16), encoded by 220668.9.peg.1921 or 220668.9.peg.196 or 220668.9.peg.2864.
- 2 Hydrogen peroxide -> 2 H2O + O2 in the cytosol. Hydrogen-Peroxide:Hydrogen-Peroxide Oxidoreductase Ec:1.11.1.6, encoded by 220668.9.peg.2985.